bin5.mdl (vicru93/Community-scale-metabolic-modelling-in-AD): Ubiquinone and other terpenoid-quinone biosynthesis
Organism: an organism or community that the file does not name
10 reactions and 2 genes.
The model file names no subsystems; reactions are grouped by the subsystem or pathway that their identifiers have in BiGG, VMH, KEGG or MetaCyc, so a group may be only a fragment of its pathway.

1. L-Tyrosine:2-oxoglutarate aminotransferase (rxn00527_c0), EC 2.6.1.9, 2.6.1.1, 2.6.1.5, 2.6.1.57
   2-Oxoglutarate + L-Tyrosine <-> L-Glutamate + p-hydroxyphenylpyruvate  (cytosol)
   Genes: (bin5.fa_assembly.RAST.CDS.1259 and bin5.fa_assembly.RAST.CDS.1022) or bin5.fa_assembly.RAST.CDS.1022

2. all-trans-octaprenyl-diphosphate:4-hydroxybenzoate 3-octaprenyltransferase (rxn03893_c0), EC 2.5.1.-, 2.5.1.39
   4-Hydroxybenzoate + Farnesylfarnesylgeraniol -> 3-Octaprenyl-4-hydroxybenzoate + PPi + H+  (cytosol)

3. 3-octaprenyl-4-hydroxybenzoate carboxy-lyase (rxn03393_c0), EC 4.1.1.-
   H+ + 3-Octaprenyl-4-hydroxybenzoate -> CO2 + 2-Octaprenylphenol  (cytosol)

4. Chorismate hydroxymutase (rxn01258_c0), EC 5.4.4.2, 5.4.99.6
   Chorismate -> Isochorismate  (cytosol)

5. 2-succinyl-5-enolpyruvyl-6-hydroxy-3-cyclohexene-1-carboxylate synthase (rxn11702_c0), EC 2.2.1.9
   Isochorismate + 2-Oxoglutarate + H+ -> CO2 + 2-Succinyl-5-enolpyruvyl-6-hydroxy-3-cyclohexene-1-carboxylate  (cytosol)

6. 2-succinyl-6-hydroxy-2,4-cyclohexadiene-1-carboxylate synthase (rxn11703_c0), EC 4.2.99.20
   2-Succinyl-5-enolpyruvyl-6-hydroxy-3-cyclohexene-1-carboxylate -> SHCHC + Pyruvate  (cytosol)

7. (1R,6R)-6-hydroxy-2-succinylcyclohexa-2,4-diene-1-carboxylate hydrolyase (2-succinylbenzoate-forming) (rxn02832_c0), EC 4.2.1.113
   SHCHC -> H2O + Succinylbenzoate  (cytosol)

8. O-Succinylbenzoate:CoA ligase (AMP-forming) (rxn02831_c0), EC 6.2.1.26
   Succinylbenzoate + ATP + CoA -> PPi + AMP + H+ + Succinylbenzoyl-CoA  (cytosol)

9. O-Succinylbenzoyl-CoA 1,4-dihydroxy-2-naphthoate-lyase (rxn02898_c0), EC 4.1.3.36
   Succinylbenzoyl-CoA -> CoA + 1-4-Dihydroxy-2-naphthoate  (cytosol)

10. S-adenosyl-L-methionine:3-(all-trans-octaprenyl)benzene-1,2-diol 2-O-methyltransferase (rxn03395_c0), EC 2.1.1.222
   S-Adenosyl-L-methionine + 2-Octaprenyl-6-hydroxyphenol -> S-Adenosyl-homocysteine + H+ + 2-Octaprenyl-6-methoxyphenol  (cytosol)